Transport, golgi apparatus in an organism or community that the file does not name
Subsystem of Swainston2016 - Reconstruction of human metabolic network (Recon 2.2) (WalhoutLab/eFPA), a genome-scale metabolic model of an organism or community that the file does not name. It holds 78 reactions and 12 genes.

1. acgagbside hs intracellular transport
   alpha GalNAc globoside [cytoplasm] <=> alpha GalNAc globoside [Golgi apparatus]
   Note: NOTES: unknown mechanism for transport - however must get to other intracellular compartments (e.g. lysosome for degradation) NJ

2. blood group intracellular transport
   alpha-GalNAc-(1->3)-[alpha-Fuc-(1->2)]-beta-Gal-(1->3)-alpha-GalNAc-(1->3)-[alpha-Fuc-(1->2)]-beta-Gal-(1->4)-beta-GlcNAc-(1->3)-beta-Gal-(1->4)-beta-Glc-(1->1')-Cer [Golgi apparatus] <=> alpha-GalNAc-(1->3)-[alpha-Fuc-(1->2)]-beta-Gal-(1->3)-alpha-GalNAc-(1->3)-[alpha-Fuc-(1->2)]-beta-Gal-(1->4)-beta-GlcNAc-(1->3)-beta-Gal-(1->4)-beta-Glc-(1->1')-Cer [cytoplasm]
   Note: NOTES: unknown mechanism, however these blood groups need to make it to the extracellular surface of cells NJ

3. blood group intracellular transport
   Type IIIAb [Golgi apparatus] <=> Type IIIAb [cytoplasm]
   Note: NOTES: unknown mechanism, however these blood groups need to make it to the extracellular surface of cells NJ

4. N-acetyl-galactosamine intracellular transport
   N-acetyl-D-galactosamine [Golgi apparatus] <=> N-acetyl-D-galactosamine [cytoplasm]
   Note: NOTES: unknown mechanism - may be vesicular NJ

5. acgbgbside hs intracellular transport
   beta GalNAc globoside [cytoplasm] <=> beta GalNAc globoside [Golgi apparatus]
   Note: NOTES: unknown mechanism for transport - however must get to other intracellular compartments (e.g. lysosome for degradation) NJ

6. acn13acngalgbside hs intracellular transport
   sialyl (1,3) sialyl (2,6) galactosylgloboside [cytoplasm] <=> sialyl (1,3) sialyl (2,6) galactosylgloboside [Golgi apparatus]
   Evidence: PMID 8206147
   Note: NOTES: unknown mechanism for transport - intracellular transport occurs, most details are unknown - see for example Varki glycobiology text or numerous reviews (PMID: 8206147) NJ

7. acn23acngalgbside intracellular transport
   sialyl (2,3) sialyl (2,6) galactosylgloboside [cytoplasm] <=> sialyl (2,3) sialyl (2,6) galactosylgloboside [Golgi apparatus]
   Evidence: PMID 8206147
   Note: NOTES: unknown mechanism for transport - intracellular transport occurs, most details are unknown - see for example Varki glycobiology text or numerous reviews (PMID: 8206147) NJ

8. blood group intracellular transport
   3,8-LD1 [Golgi apparatus] <=> 3,8-LD1 [cytoplasm]
   Note: NOTES: unknown mechanism, however these blood groups need to make it to the extracellular surface of cells NJ

9. acnacngalgbside hs intracellular transport
   disialyl galactosylgloboside [cytoplasm] <=> disialyl galactosylgloboside [Golgi apparatus]
   Evidence: PMID 8206147
   Note: NOTES: unknown mechanism for transport - intracellular transport occurs, most details are unknown - see for example Varki glycobiology text or numerous reviews (PMID: 8206147) NJ

10. blood group intracellular transport
   VI3NeuAc-nLc6Cer [Golgi apparatus] <=> VI3NeuAc-nLc6Cer [cytoplasm]
   Note: NOTES: unknown mechanism, however these blood groups need to make it to the extracellular surface of cells NJ

11. acetate transport, Golgi apparatus
   acetate [cytoplasm] <=> acetate [Golgi apparatus]

12. ceramide transport protein
   N-acylsphingosine [cytoplasm] <=> N-acylsphingosine [Golgi apparatus]
   Genes: HGNC:2205
   Note: NOTES: non-vesicular intracellular transport of ceramide

13. ceramide transport protein
   D-glucosyl-N-acylsphingosine [cytoplasm] <=> D-glucosyl-N-acylsphingosine [Golgi apparatus]
   Genes: HGNC:2205
   Note: NOTES: non-vesicular intracellular transport of glucocerebroside

14. choline phosphate intracellular transport
   choline phosphate(1-) [cytoplasm] <=> choline phosphate(1-) [Golgi apparatus]
   Note: NOTES: unknown mechanism for transport - no strong evidence to indicate further lysosomal or golgi metabolism NJ

15. choline intracellular transport
   choline [Golgi apparatus] <=> choline [cytoplasm]
   Note: NOTES: unknown mechanism NJ

16. cholesterol efflux (ATP depedent), golgi
   ATP(4-) [cytoplasm] + cholesterol [Golgi apparatus] + water [cytoplasm] => ADP(3-) [cytoplasm] + cholesterol [cytoplasm] + proton [cytoplasm] + hydrogenphosphate [cytoplasm]
   Genes: HGNC:29

17. CMP-Sia Golgi transport via CMP antiport
   CMP(2-) [Golgi apparatus] + CMP-N-acetyl-beta-neuraminate(2-) [cytoplasm] <=> CMP(2-) [cytoplasm] + CMP-N-acetyl-beta-neuraminate(2-) [Golgi apparatus]
   Genes: HGNC:11021

18. CO2 Golgi transport
   carbon dioxide [cytoplasm] <=> carbon dioxide [Golgi apparatus]

19. CoA transport in Golgi via diffusion
   coenzyme A(4-) [cytoplasm] <=> coenzyme A(4-) [Golgi apparatus]

20. digalsgalside hs intracellular transport
   Digalactosylceramidesulfate [cytoplasm] <=> Digalactosylceramidesulfate [Golgi apparatus]
   Evidence: PMID 8206147
   Note: NOTES: unknown mechanism for transport - intracellular transport occurs, most details are unknown - see for example Varki glycobiology text or numerous reviews (PMID: 8206147) NJ

21. digalside hs intracellular transport
   Digalactosylceramide [cytoplasm] <=> Digalactosylceramide [Golgi apparatus]
   Note: NOTES: unknown mechanism for transport - however must get to other intracellular compartments (e.g. lysosome for degradation) NJ

22. F1alpha transport (from golgi to lysosome)
   F1alpha [Golgi apparatus] <=> F1alpha [lysosome]

23. blood group intracellular transport
   III3Fuc-nLc6Cer [Golgi apparatus] <=> III3Fuc-nLc6Cer [cytoplasm]
   Note: NOTES: unknown mechanism, however these blood groups need to make it to the extracellular surface of cells NJ

24. blood group intracellular transport
   Lea glycolipid [Golgi apparatus] <=> Lea glycolipid [cytoplasm]
   Note: NOTES: unknown mechanism, however these blood groups need to make it to the extracellular surface of cells NJ

25. blood group intracellular transport
   alpha-D-GalNAc-(1->3)-[alpha-L-Fuc-(1->2)]-beta-D-Gal-(1->3)-[alpha-L-Fuc-(1->4)]-beta-D-GlcNAc-(1->3)-beta-D-Gal-(1->4)-beta-D-Glc-(1->1')-Cer [Golgi apparatus] <=> alpha-D-GalNAc-(1->3)-[alpha-L-Fuc-(1->2)]-beta-D-Gal-(1->3)-[alpha-L-Fuc-(1->4)]-beta-D-GlcNAc-(1->3)-beta-D-Gal-(1->4)-beta-D-Glc-(1->1')-Cer [cytoplasm]
   Note: NOTES: unknown mechanism, however these blood groups need to make it to the extracellular surface of cells NJ

26. blood group intracellular transport
   alpha-Neu5Ac-(2->3)-beta-D-Gal (1->4)-[alpha-L-Fuc-(1->3)]-beta-D-GlcNAc-(1->3)-beta-D-Gal-(1->4)-beta-D-Glc-(1<->1')-Cer [Golgi apparatus] <=> alpha-Neu5Ac-(2->3)-beta-D-Gal (1->4)-[alpha-L-Fuc-(1->3)]-beta-D-GlcNAc-(1->3)-beta-D-Gal-(1->4)-beta-D-Glc-(1<->1')-Cer [cytoplasm]
   Note: NOTES: unknown mechanism, however these blood groups need to make it to the extracellular surface of cells NJ

27. blood group intracellular transport
   IV3-a-Neu5Ac,III4-a-Fuc-Lc4Cer [Golgi apparatus] <=> IV3-a-Neu5Ac,III4-a-Fuc-Lc4Cer [cytoplasm]
   Note: NOTES: unknown mechanism, however these blood groups need to make it to the extracellular surface of cells NJ

28. blood group intracellular transport
   alpha-L-Fuc-(1->2)-beta-D-Gal-(1->4)-[alpha-L-Fuc-(1->3)]-beta-D-GlcNAc-(1->3)-beta-D-Gal-(1->4)-beta-D-Glc-(1->1')-Cer [Golgi apparatus] <=> alpha-L-Fuc-(1->2)-beta-D-Gal-(1->4)-[alpha-L-Fuc-(1->3)]-beta-D-GlcNAc-(1->3)-beta-D-Gal-(1->4)-beta-D-Glc-(1->1')-Cer [cytoplasm]
   Note: NOTES: unknown mechanism, however these blood groups need to make it to the extracellular surface of cells NJ

29. blood group intracellular transport
   V3Fuc,III3Fuc-nLc6Cer [Golgi apparatus] <=> V3Fuc,III3Fuc-nLc6Cer [cytoplasm]
   Note: NOTES: unknown mechanism, however these blood groups need to make it to the extracellular surface of cells NJ

30. blood group intracellular transport
   (Gal)4 (Glc)1 (GlcNAc)3 (LFuc)3 (Cer)1 [Golgi apparatus] <=> (Gal)4 (Glc)1 (GlcNAc)3 (LFuc)3 (Cer)1 [cytoplasm]
   Note: NOTES: unknown mechanism, however these blood groups need to make it to the extracellular surface of cells NJ

31. blood group intracellular transport
   (Gal)3 (Glc)1 (GlcNAc)2 (LFuc)3 (Cer)1 [Golgi apparatus] <=> (Gal)3 (Glc)1 (GlcNAc)2 (LFuc)3 (Cer)1 [cytoplasm]
   Note: NOTES: unknown mechanism, however these blood groups need to make it to the extracellular surface of cells NJ

32. blood group intracellular transport
   Leb glycolipid [Golgi apparatus] <=> Leb glycolipid [cytoplasm]
   Note: NOTES: unknown mechanism, however these blood groups need to make it to the extracellular surface of cells NJ

33. blood group intracellular transport
   Lacto-N-fucopentaosyl III ceramide [Golgi apparatus] <=> Lacto-N-fucopentaosyl III ceramide [cytoplasm]
   Note: NOTES: unknown mechanism, however these blood groups need to make it to the extracellular surface of cells NJ

34. blood group intracellular transport
   (Gal)3 (Glc)1 (GlcNAc)1 (LFuc)2 (Cer)1 [Golgi apparatus] <=> (Gal)3 (Glc)1 (GlcNAc)1 (LFuc)2 (Cer)1 [cytoplasm]
   Note: NOTES: unknown mechanism, however these blood groups need to make it to the extracellular surface of cells NJ

35. fucgalgbside hs intracellular transport
   fucosyl galactosylgloboside [cytoplasm] <=> fucosyl galactosylgloboside [Golgi apparatus]
   Evidence: PMID 8206147
   Note: NOTES: unknown mechanism for transport - intracellular transport occurs, most details are unknown - see for example Varki glycobiology text or numerous reviews (PMID: 8206147) NJ

36. galacglcgalgbside hs intracellular transport
   Gal-GlcNAc-Gal globoside [cytoplasm] <=> Gal-GlcNAc-Gal globoside [Golgi apparatus]
   Evidence: PMID 8206147
   Note: NOTES: unknown mechanism for transport - intracellular transport occurs, most details are unknown - see for example Varki glycobiology text or numerous reviews (PMID: 8206147) NJ

37. blood group intracellular transport
   (Gal)3 (Glc)1 (GlcNAc)1 (LFuc)1 (Cer)1 [Golgi apparatus] <=> (Gal)3 (Glc)1 (GlcNAc)1 (LFuc)1 (Cer)1 [cytoplasm]
   Note: NOTES: unknown mechanism, however these blood groups need to make it to the extracellular surface of cells NJ

38. blood group intracellular transport
   (Gal)4 (Glc)1 (GlcNAc)2 (LFuc)1 (Cer)1 [Golgi apparatus] <=> (Gal)4 (Glc)1 (GlcNAc)2 (LFuc)1 (Cer)1 [cytoplasm]
   Note: NOTES: unknown mechanism, however these blood groups need to make it to the extracellular surface of cells NJ

39. blood group intracellular transport
   alpha-D-Gal-(1->3)-beta-D-Gal-(1->4)-[alpha-L-Fuc-(1->3)]-beta-D-GlcNAc-(1->3)-[alpha-D-Gal-(1->3)-beta-D-Gal-(1->4)-[alpha-L-Fuc-(1->3)]-beta-D-GlcNAc-(1->6)]-beta-D-Gal-(1->4)-beta-D-GlcNAc-(1->3)-beta-D-Gal-(1->4)-beta-D-Glc-(1<->1')-Cer [Golgi apparatus] <=> alpha-D-Gal-(1->3)-beta-D-Gal-(1->4)-[alpha-L-Fuc-(1->3)]-beta-D-GlcNAc-(1->3)-[alpha-D-Gal-(1->3)-beta-D-Gal-(1->4)-[alpha-L-Fuc-(1->3)]-beta-D-GlcNAc-(1->6)]-beta-D-Gal-(1->4)-beta-D-GlcNAc-(1->3)-beta-D-Gal-(1->4)-beta-D-Glc-(1<->1')-Cer [cytoplasm]
   Note: NOTES: unknown mechanism, however these blood groups need to make it to the extracellular surface of cells NJ

40. galgalgalthcrm hs intracellular transport
   Gal-Gal-Gal-Gal-Gal-Glc-Cer [cytoplasm] <=> Gal-Gal-Gal-Gal-Gal-Glc-Cer [Golgi apparatus]
   Evidence: PMID 8206147
   Note: NOTES: unknown mechanism for transport - intracellular transport occurs, most details are unknown - see for example Varki glycobiology text or numerous reviews (PMID: 8206147) NJ

41. galgluside hs intracellular transport
   beta-D-galactosyl-(1->4)-beta-D-glucosyl-(1<->1)-N-acylsphingosine [cytoplasm] <=> beta-D-galactosyl-(1->4)-beta-D-glucosyl-(1<->1)-N-acylsphingosine [Golgi apparatus]
   Note: NOTES: unknown mechanism for transport - however must get to other intracellular compartments (e.g. lysosome for degradation) NJ

42. galactocerebroside intracellular transport
   N-acyl-beta-D-galactosylsphingosine [cytoplasm] <=> N-acyl-beta-D-galactosylsphingosine [Golgi apparatus]
   Note: NOTES: unknown mechanism for transport - not known if it is energy dependent or not, recycling and IC transport is important to get it to other areas of the cell NJ

43. gd1b2 hs intracellular transport
   GD1beta [cytoplasm] <=> GD1beta [Golgi apparatus]
   Evidence: PMID 8206147
   Note: NOTES: unknown mechanism for transport - intracellular transport occurs, most details are unknown - see for example Varki glycobiology text or numerous reviews (PMID: 8206147) NJ

44. gd1c hs  intracellular transport
   GD1c [cytoplasm] <=> GD1c [Golgi apparatus]
   Evidence: PMID 8206147
   Note: NOTES: unknown mechanism for transport - intracellular transport occurs, most details are unknown - see for example Varki glycobiology text or numerous reviews (PMID: 8206147) NJ

45. GDP intracellular transport
   GDP(3-) [cytoplasm] <=> GDP(3-) [Golgi apparatus]
   Note: NOTES: unknown mechanism for transport - likely translocated, unknown transporter/mechanism though NJ

46. glucose transport, Golgi apparatus
   D-glucopyranose [cytoplasm] <=> D-glucopyranose [Golgi apparatus]
   Genes: HGNC:11005

47. gp1calpha hs intracellular transport
   GP1c alpha [cytoplasm] <=> GP1c alpha [Golgi apparatus]
   Evidence: PMID 8206147
   Note: NOTES: unknown mechanism for transport - intracellular transport occurs, most details are unknown - see for example Varki glycobiology text or numerous reviews (PMID: 8206147) NJ

48. gp1c hs intracellular transport
   GP1c [cytoplasm] <=> GP1c [Golgi apparatus]
   Evidence: PMID 8206147
   Note: NOTES: unknown mechanism for transport - intracellular transport occurs, most details are unknown - see for example Varki glycobiology text or numerous reviews (PMID: 8206147) NJ

49. gq1balpha hs intracellular transport
   GQ1balpha [cytoplasm] <=> GQ1balpha [Golgi apparatus]
   Evidence: PMID 8206147
   Note: NOTES: unknown mechanism for transport - intracellular transport occurs, most details are unknown - see for example Varki glycobiology text or numerous reviews (PMID: 8206147) NJ

50. gq1b hs intracellular transport
   GQ1b [cytoplasm] <=> GQ1b [Golgi apparatus]
   Evidence: PMID 8206147
   Note: NOTES: unknown mechanism for transport - intracellular transport occurs, most details are unknown - see for example Varki glycobiology text or numerous reviews (PMID: 8206147) NJ

51. gt1a hs intracellular transport
   alpha-Neu5Ac-(2->8)-alpha-Neu5Ac-(2->3)-beta-Gal-(1->3)-beta-GalNAc-(1->4)-[alpha-Neu5Ac-(2->3)]-beta-Gal-(1->4)-beta-Glc-(1<->1')-Cer [cytoplasm] <=> alpha-Neu5Ac-(2->8)-alpha-Neu5Ac-(2->3)-beta-Gal-(1->3)-beta-GalNAc-(1->4)-[alpha-Neu5Ac-(2->3)]-beta-Gal-(1->4)-beta-Glc-(1<->1')-Cer [Golgi apparatus]
   Evidence: PMID 8206147
   Note: NOTES: unknown mechanism for transport - intracellular transport occurs, most details are unknown - see for example Varki glycobiology text or numerous reviews (PMID: 8206147) NJ

52. H2O transport, Golgi apparatus
   water [cytoplasm] <=> water [Golgi apparatus]

53. proton diffusion (Golgi)
   proton [Golgi apparatus] <=> proton [cytoplasm]

54. potassium transport  via proton antiport
   proton [Golgi apparatus] + potassium(1+) [cytoplasm] <=> proton [cytoplasm] + potassium(1+) [Golgi apparatus]
   Genes: HGNC:17123 or HGNC:20728

55. mannose efflux from Golgi apparatus
   D-mannose [Golgi apparatus] => D-mannose [cytoplasm]

56. sodium proton antiporter (H:NA is 1:1)
   proton [Golgi apparatus] + sodium(1+) [cytoplasm] <=> proton [cytoplasm] + sodium(1+) [Golgi apparatus]
   Genes: HGNC:17123 or HGNC:20728

57. oagd3 hs intracellular transport
   9-O-Acetylated GD3 [cytoplasm] <=> 9-O-Acetylated GD3 [Golgi apparatus]
   Evidence: PMID 8206147
   Note: NOTES: unknown mechanism for transport - intracellular transport occurs, most details are unknown - see for example Varki glycobiology text or numerous reviews (PMID: 8206147) NJ

58. oagt3 hs intracellular transport
   9-O-Acetylated GT3 [cytoplasm] <=> 9-O-Acetylated GT3 [Golgi apparatus]
   Evidence: PMID 8206147
   Note: NOTES: unknown mechanism for transport - intracellular transport occurs, most details are unknown - see for example Varki glycobiology text or numerous reviews (PMID: 8206147) NJ

59. phosphatidate scramblase
   phosphatidate(2-) [cytoplasm] <=> phosphatidate(2-) [Golgi apparatus]

60. 3-Phosphoadenylyl sufate Golgi transport
   3'-phosphonato-5'-adenylyl sulfate(4-) [cytoplasm] <=> 3'-phosphonato-5'-adenylyl sulfate(4-) [Golgi apparatus]
   Genes: HGNC:16872

61. adenosine 3,5-bisphosphate Golgi transport
   adenosine 3',5'-bismonophosphate(4-) [Golgi apparatus] => adenosine 3',5'-bismonophosphate(4-) [cytoplasm]

62. phosphatidylcholine scramblase
   phosphatidylcholine [cytoplasm] <=> phosphatidylcholine [Golgi apparatus]

63. phosphatidylethanolamine scramblase
   phosphatidylethanolamine [cytoplasm] <=> phosphatidylethanolamine [Golgi apparatus]

64. phosphate transport, Golgi apparatus
   hydrogenphosphate [Golgi apparatus] => hydrogenphosphate [cytoplasm]

65. phosphatidylserine scramblase
   phosphatidyl-L-serine(1-) [cytoplasm] <=> phosphatidyl-L-serine(1-) [Golgi apparatus]

66. Ser/Thr transport (from golgi to lysosome)
   protein-linked serine or threonine residue (O-glycosylation site) [Golgi apparatus] <=> protein-linked serine or threonine residue (O-glycosylation site) [lysosome]

67. sgalside hs intracellular transport
   sulfatide galactocerebroside [cytoplasm] <=> sulfatide galactocerebroside [Golgi apparatus]
   Note: NOTES: unknown mechanism for transport - however must get to other intracellular compartments (e.g. lysosome for degradation) NJ

68. sphingomyelin intracellular transport
   sphingomyelin d18:1(1+) [cytoplasm] <=> sphingomyelin d18:1(1+) [Golgi apparatus]
   Note: NOTES: unknown mechanism for transport - however must get to other intracellular compartments (e.g. lysosome for degradation) NJ

69. UDPgalactose transport (Golgi), EC 5.1.3.2
   UDP-D-galactose(2-) [cytoplasm] => UDP-D-galactose(2-) [Golgi apparatus]

70. UDP-Gal Golgi transport via CMP antiport
   UDP-D-galactose(2-) [cytoplasm] + UMP(2-) [Golgi apparatus] <=> UDP-D-galactose(2-) [Golgi apparatus] + UMP(2-) [cytoplasm]
   Genes: HGNC:11022

71. UDPGlcA Golgi transport via UMP antiport
   UDP-alpha-D-glucuronate(3-) [Golgi apparatus] + UMP(2-) [cytoplasm] <=> UDP-alpha-D-glucuronate(3-) [cytoplasm] + UMP(2-) [Golgi apparatus]

72. UDP-Glc Golgi transport via CMP antiport
   UDP-D-glucose(2-) [cytoplasm] + UMP(2-) [Golgi apparatus] <=> UDP-D-glucose(2-) [Golgi apparatus] + UMP(2-) [cytoplasm]
   Genes: HGNC:11023 or HGNC:20584 or HGNC:20799

73. UDP-Xyl Golgi transport via CMP antiport
   UDP-alpha-D-xylose(2-) [cytoplasm] + UMP(2-) [Golgi apparatus] <=> UDP-alpha-D-xylose(2-) [Golgi apparatus] + UMP(2-) [cytoplasm]
   Genes: HGNC:20584

74. UDP-GalNAc Golgi transport via CMP antiport
   UDP-N-acetyl-D-galactosamine(2-) [cytoplasm] + UMP(2-) [Golgi apparatus] <=> UDP-N-acetyl-D-galactosamine(2-) [Golgi apparatus] + UMP(2-) [cytoplasm]
   Genes: HGNC:11022

75. UDP-GlcNAc Golgi transport via CMP antiport
   UDP-N-acetyl-alpha-D-glucosamine(2-) [cytoplasm] + UMP(2-) [Golgi apparatus] <=> UDP-N-acetyl-alpha-D-glucosamine(2-) [Golgi apparatus] + UMP(2-) [cytoplasm]
   Genes: HGNC:20799

76. Xyl-L-Ser (protein) transport from endoplasmic reticulum to Golgi apparatus
   Xyl-L-Ser (protein) [endoplasmic reticulum] => Xyl-L-Ser (protein) [Golgi apparatus]
   Evidence: PMID 8496172
   Note: NOTES: immunocytochemistry, subcellular fractionation, and electron microscopy have demonstrated that xylosylation begins in the ER and continues in the early Golgi [Kearns, J Biol Chem 1993] PMID: 8496172 NCD

77. GDPFuc Golgi transport via CMP antiport
   GDP-L-fucose(2-) [cytoplasm] + GMP(2-) [Golgi apparatus] <=> GDP-L-fucose(2-) [Golgi apparatus] + GMP(2-) [cytoplasm]
   Genes: HGNC:20197

78. GMP transport (Golgi), EC 6.3.5.2
   GMP(2-) [cytoplasm] <=> GMP(2-) [Golgi apparatus]

Genes: HGNC:2205, HGNC:29, HGNC:11021, HGNC:20197, HGNC:11005, HGNC:17123, HGNC:20728, HGNC:16872, HGNC:11022, HGNC:11023, HGNC:20584, HGNC:20799